Cell Envelope Biosynthesis in Slackia exigua ATCC 700122
Subsystem of EMBL GEMs Slackia exigua ATCC 700122, a genome-scale metabolic model of Slackia exigua ATCC 700122. It holds 91 reactions and 27 genes.
The model file names no subsystems; reactions are grouped by the subsystem or pathway that their identifiers have in BiGG, VMH, KEGG or MetaCyc, so a group may be only a fragment of its pathway.

1. 3-oxoacyl-[acyl-carrier-protein] reductase (n-C4:0), EC 1.1.1.100
   Acetoacetyl-ACP + H+ + Nicotinamide adenine dinucleotide phosphate - reduced <=> (3R)-3-Hydroxyacyl-[acyl-carrier protein] + Nicotinamide adenine dinucleotide phosphate  (cytosol)
   Genes: WP_006361675.1 or WP_084779366.1

2. 3-hydroxyacyl-[acyl-carrier-protein] dehydratase (n-C4:0), EC 4.2.1.58
   (3R)-3-Hydroxyacyl-[acyl-carrier protein] => But-2-enoyl-[acyl-carrier protein] + H2O  (cytosol)
   Genes: WP_084779365.1

3. Enoyl-[acyl-carrier-protein] reductase (NADH) (n-C4:0), EC 2.3.1.-
   But-2-enoyl-[acyl-carrier protein] + H+ + Nicotinamide adenine dinucleotide - reduced => Butyryl-ACP (n-C4:0ACP) + Nicotinamide adenine dinucleotide  (cytosol)
   Genes: DYE55_RS08760

4. 3-oxoacyl-[acyl-carrier-protein] synthase (n-C6:0), EC 2.3.1.86
   Butyryl-ACP (n-C4:0ACP) + H+ + Malonyl-[acyl-carrier protein] => 3-Oxohexanoyl-[acyl-carrier protein] + Acyl carrier protein + CO2  (cytosol)
   Genes: WP_006361672.1 or fabF

5. 3-oxoacyl-[acyl-carrier-protein] reductase (n-C6:0), EC 2.3.1.86
   3-Oxohexanoyl-[acyl-carrier protein] + H+ + Nicotinamide adenine dinucleotide phosphate - reduced <=> (R)-3-Hydroxyhexanoyl-[acyl-carrier protein] + Nicotinamide adenine dinucleotide phosphate  (cytosol)
   Genes: WP_006361675.1 or WP_084779366.1

6. 3-hydroxyacyl-[acyl-carrier-protein] dehydratase (n-C6:0), EC 4.2.1.59
   (R)-3-Hydroxyhexanoyl-[acyl-carrier protein] => H2O + Trans-Hex-2-enoyl-[acyl-carrier protein]  (cytosol)
   Genes: WP_084779365.1

7. Enoyl-[acyl-carrier-protein] reductase (NADH) (n-C6:0), EC 2.3.1.-
   H+ + Nicotinamide adenine dinucleotide - reduced + Trans-Hex-2-enoyl-[acyl-carrier protein] => Hexanoyl-ACP (n-C6:0ACP) + Nicotinamide adenine dinucleotide  (cytosol)
   Genes: DYE55_RS08760

8. 3-oxoacyl-[acyl-carrier-protein] synthase (n-C8:0), EC 2.3.1.86
   H+ + Hexanoyl-ACP (n-C6:0ACP) + Malonyl-[acyl-carrier protein] => 3-Oxooctanoyl-[acyl-carrier protein] + Acyl carrier protein + CO2  (cytosol)
   Genes: WP_006361672.1 or fabF

9. 3-oxoacyl-[acyl-carrier-protein] reductase (n-C8:0), EC 2.3.1.86
   3-Oxooctanoyl-[acyl-carrier protein] + H+ + Nicotinamide adenine dinucleotide phosphate - reduced <=> (R)-3-Hydroxyoctanoyl-[acyl-carrier protein] + Nicotinamide adenine dinucleotide phosphate  (cytosol)
   Genes: WP_006361675.1 or WP_084779366.1

10. 3-hydroxyacyl-[acyl-carrier-protein] dehydratase (n-C8:0), EC 4.2.1.59
   (R)-3-Hydroxyoctanoyl-[acyl-carrier protein] => H2O + Trans-Oct-2-enoyl-[acyl-carrier protein]  (cytosol)
   Genes: WP_084779365.1

11. Enoyl-[acyl-carrier-protein] reductase (NADH) (n-C8:0), EC 2.3.1.-
   H+ + Nicotinamide adenine dinucleotide - reduced + Trans-Oct-2-enoyl-[acyl-carrier protein] => Nicotinamide adenine dinucleotide + Octanoyl-ACP (n-C8:0ACP)  (cytosol)
   Genes: DYE55_RS08760

12. 3-oxoacyl-[acyl-carrier-protein] synthase (n-C10:0), EC 2.3.1.86
   H+ + Malonyl-[acyl-carrier protein] + Octanoyl-ACP (n-C8:0ACP) => 3-Oxodecanoyl-[acyl-carrier protein] + Acyl carrier protein + CO2  (cytosol)
   Genes: WP_006361672.1 or fabF

13. 3-oxoacyl-[acyl-carrier-protein] reductase (n-C10:0), EC 2.3.1.86
   3-Oxodecanoyl-[acyl-carrier protein] + H+ + Nicotinamide adenine dinucleotide phosphate - reduced <=> (R)-3-Hydroxydecanoyl-[acyl-carrier protein] + Nicotinamide adenine dinucleotide phosphate  (cytosol)
   Genes: WP_006361675.1 or WP_084779366.1

14. 3-hydroxyacyl-[acyl-carrier-protein] dehydratase (n-C10:0), EC 4.2.1.59
   (R)-3-Hydroxydecanoyl-[acyl-carrier protein] => H2O + Trans-Dec-2-enoyl-[acyl-carrier protein]  (cytosol)
   Genes: WP_084779365.1

15. Enoyl-[acyl-carrier-protein] reductase (NADH) (n-C10:0), EC 2.3.1.-
   H+ + Nicotinamide adenine dinucleotide - reduced + Trans-Dec-2-enoyl-[acyl-carrier protein] => Decanoyl-ACP (n-C10:0ACP) + Nicotinamide adenine dinucleotide  (cytosol)
   Genes: DYE55_RS08760

16. 3-oxoacyl-[acyl-carrier-protein] synthase (n-C12:0), EC 2.3.1.86
   Decanoyl-ACP (n-C10:0ACP) + H+ + Malonyl-[acyl-carrier protein] => 3-Oxododecanoyl-[acyl-carrier protein] + Acyl carrier protein + CO2  (cytosol)
   Genes: WP_006361672.1 or fabF

17. 3-oxoacyl-[acyl-carrier-protein] reductase (n-C12:0), EC 2.3.1.86
   3-Oxododecanoyl-[acyl-carrier protein] + H+ + Nicotinamide adenine dinucleotide phosphate - reduced <=> (R)-3-Hydroxydodecanoyl-[acyl-carrier protein] + Nicotinamide adenine dinucleotide phosphate  (cytosol)
   Genes: WP_006361675.1 or WP_084779366.1

18. 3-hydroxyacyl-[acyl-carrier-protein] dehydratase (n-C12:0), EC 4.2.1.59
   (R)-3-Hydroxydodecanoyl-[acyl-carrier protein] => H2O + Trans-Dodec-2-enoyl-[acyl-carrier protein]  (cytosol)
   Genes: WP_084779365.1

19. Enoyl-[acyl-carrier-protein] reductase (NADH) (n-C12:0), EC 2.3.1.-
   H+ + Nicotinamide adenine dinucleotide - reduced + Trans-Dodec-2-enoyl-[acyl-carrier protein] => Dodecanoyl-ACP (n-C12:0ACP) + Nicotinamide adenine dinucleotide  (cytosol)
   Genes: DYE55_RS08760

20. 3-oxoacyl-[acyl-carrier-protein] synthase (n-C14:0), EC 2.3.1.86
   Dodecanoyl-ACP (n-C12:0ACP) + H+ + Malonyl-[acyl-carrier protein] => 3-Oxotetradecanoyl-[acyl-carrier protein] + Acyl carrier protein + CO2  (cytosol)
   Genes: WP_006361672.1 or fabF

21. 3-oxoacyl-[acyl-carrier-protein] reductase (n-C14:0), EC 2.3.1.86
   3-Oxotetradecanoyl-[acyl-carrier protein] + H+ + Nicotinamide adenine dinucleotide phosphate - reduced <=> (R)-3-Hydroxytetradecanoyl-[acyl-carrier protein] + Nicotinamide adenine dinucleotide phosphate  (cytosol)
   Genes: WP_006361675.1 or WP_084779366.1

22. 3-hydroxyacyl-[acyl-carrier-protein] dehydratase (n-C14:0), EC 4.2.1.59
   (R)-3-Hydroxytetradecanoyl-[acyl-carrier protein] => H2O + Trans-Tetradec-2-enoyl-[acyl-carrier protein]  (cytosol)
   Genes: WP_084779365.1

23. Enoyl-[acyl-carrier-protein] reductase (NADH) (n-C14:0), EC 2.3.1.-
   H+ + Nicotinamide adenine dinucleotide - reduced + Trans-Tetradec-2-enoyl-[acyl-carrier protein] => Myristoyl-ACP (n-C14:0ACP) + Nicotinamide adenine dinucleotide  (cytosol)
   Genes: DYE55_RS08760

24. 3-oxoacyl-[acyl-carrier-protein] synthase (n-C16:0), EC 2.3.1.86
   H+ + Malonyl-[acyl-carrier protein] + Myristoyl-ACP (n-C14:0ACP) => 3-Oxohexadecanoyl-[acyl-carrier protein] + Acyl carrier protein + CO2  (cytosol)
   Genes: WP_006361672.1 or fabF

25. 3-oxoacyl-[acyl-carrier-protein] reductase (n-C16:0), EC 2.3.1.86
   3-Oxohexadecanoyl-[acyl-carrier protein] + H+ + Nicotinamide adenine dinucleotide phosphate - reduced <=> R-3-hydroxypalmitoyl-[acyl-carrier protein] + Nicotinamide adenine dinucleotide phosphate  (cytosol)
   Genes: WP_006361675.1 or WP_084779366.1

26. 3-hydroxyacyl-[acyl-carrier-protein] dehydratase (n-C16:0), EC 4.2.1.59
   R-3-hydroxypalmitoyl-[acyl-carrier protein] => H2O + Trans-Hexadec-2-enoyl-[acyl-carrier protein]  (cytosol)
   Genes: WP_084779365.1

27. Enoyl-[acyl-carrier-protein] reductase (NADH) (n-C16:0), EC 1.3.1.9
   H+ + Nicotinamide adenine dinucleotide - reduced + Trans-Hexadec-2-enoyl-[acyl-carrier protein] => Nicotinamide adenine dinucleotide + Palmitoyl-ACP (n-C16:0ACP)  (cytosol)
   Genes: DYE55_RS08760

28. 3-oxoacyl-[acyl-carrier-protein] synthase (n-C18:0), EC 2.3.1.41
   H+ + Malonyl-[acyl-carrier protein] + Palmitoyl-ACP (n-C16:0ACP) => 3-Oxooctadecanoyl-[acyl-carrier protein] + Acyl carrier protein + CO2  (cytosol)
   Genes: WP_006361672.1 or fabF

29. 3-oxoacyl-[acyl-carrier-protein] reductase (n-C18:0), EC 1.1.1.100
   3-Oxooctadecanoyl-[acyl-carrier protein] + H+ + Nicotinamide adenine dinucleotide phosphate - reduced <=> (R)-3-Hydroxyoctadecanoyl-[acyl-carrier protein] + Nicotinamide adenine dinucleotide phosphate  (cytosol)
   Genes: WP_006361675.1 or WP_084779366.1

30. 3-hydroxyacyl-[acyl-carrier-protein] dehydratase (n-C18:0), EC 4.2.1.61
   (R)-3-Hydroxyoctadecanoyl-[acyl-carrier protein] => H2O + Trans-octadec-2-enoyl-[acyl-carrier protein]  (cytosol)
   Genes: WP_084779365.1

31. Enoyl-[acyl-carrier-protein] reductase (NADH) (n-C18:0), EC 1.3.1.9
   H+ + Nicotinamide adenine dinucleotide - reduced + Trans-octadec-2-enoyl-[acyl-carrier protein] => Nicotinamide adenine dinucleotide + Octadecanoyl-ACP (n-C18:0ACP)  (cytosol)
   Genes: DYE55_RS08760

32. Acyl-[acyl-carrier-protein] synthetase  (n-C14:1), EC 6.2.1.20
   Acyl carrier protein + ATP + Tetradecenoate (n-C14:1) => AMP + Diphosphate + Cis-tetradec-7-enoyl-[acyl-carrier protein] (n-C14:1)  (cytosol)

33. 3-oxoacyl-[acyl-carrier-protein] synthase (n-C16:1), EC 2.3.1.41
   H+ + Malonyl-[acyl-carrier protein] + Cis-tetradec-7-enoyl-[acyl-carrier protein] (n-C14:1) => 3-oxo-cis-palm-9-eoyl-[acyl-carrier protein] + Acyl carrier protein + CO2  (cytosol)
   Genes: WP_006361672.1 or fabF

34. 3-oxoacyl-[acyl-carrier-protein] reductase (n-C16:1), EC 1.1.1.100
   3-oxo-cis-palm-9-eoyl-[acyl-carrier protein] + H+ + Nicotinamide adenine dinucleotide phosphate - reduced => (R)-3-hydroxy-cis-palm-9-eoyl-[acyl-carrier protein] + Nicotinamide adenine dinucleotide phosphate  (cytosol)
   Genes: WP_006361675.1 or WP_084779366.1

35. 3-hydroxyacyl-[acyl-carrier-protein] dehydratase (n-C16:1), EC 4.2.1.61
   (R)-3-hydroxy-cis-palm-9-eoyl-[acyl-carrier protein] => H2O + Trans-3-cis-9-palmitoleoyl-[acyl-carrier protein]  (cytosol)
   Genes: WP_084779365.1

36. Enoyl-[acyl-carrier-protein] reductase (NADH) (n-C16:1), EC 1.3.1.9
   H+ + Nicotinamide adenine dinucleotide - reduced + Trans-3-cis-9-palmitoleoyl-[acyl-carrier protein] => Cis-hexadec-9-enoyl-[acyl-carrier protein] (n-C16:1) + Nicotinamide adenine dinucleotide  (cytosol)
   Genes: DYE55_RS08760

37. 3-oxoacyl-[acyl-carrier-protein] synthase (n-C18:1), EC 2.3.1.179
   H+ + Cis-hexadec-9-enoyl-[acyl-carrier protein] (n-C16:1) + Malonyl-[acyl-carrier protein] => 3-oxo-cis-vacc-11-enoyl-[acyl-carrier protein] + Acyl carrier protein + CO2  (cytosol)
   Genes: WP_006361672.1 or fabF

38. 3-oxoacyl-[acyl-carrier-protein] reductase (n-C18:1), EC 1.1.1.100
   3-oxo-cis-vacc-11-enoyl-[acyl-carrier protein] + H+ + Nicotinamide adenine dinucleotide phosphate - reduced => (R)-3-hydroxy-cis-vacc-11-enoyl-[acyl-carrier protein] + Nicotinamide adenine dinucleotide phosphate  (cytosol)
   Genes: WP_006361675.1 or WP_084779366.1

39. 3-hydroxyacyl-[acyl-carrier-protein] dehydratase (n-C18:1), EC 4.2.1.61
   (R)-3-hydroxy-cis-vacc-11-enoyl-[acyl-carrier protein] => H2O + Trans-3-cis-11-vacceoyl-[acyl-carrier protein]  (cytosol)
   Genes: WP_084779365.1

40. Enoyl-[acyl-carrier-protein] reductase (NADH) (n-C18:1), EC 1.3.1.9
   H+ + Nicotinamide adenine dinucleotide - reduced + Trans-3-cis-11-vacceoyl-[acyl-carrier protein] => Nicotinamide adenine dinucleotide + Cis-octadec-11-enoyl-[acyl-carrier protein] (n-C18:1)  (cytosol)
   Genes: DYE55_RS08760

41. Acyl-[acyl-carrier-protein] synthetase  (n-C16:0), EC 6.2.1.20
   Acyl carrier protein + ATP + Hexadecanoate (n-C16:0) => AMP + Palmitoyl-ACP (n-C16:0ACP) + Diphosphate  (cytosol)

42. Acyl-[acyl-carrier-protein] synthetase  (n-C16:1)
   Acyl carrier protein + ATP + Hexadecenoate (n-C16:1) => AMP + Cis-hexadec-9-enoyl-[acyl-carrier protein] (n-C16:1) + Diphosphate  (cytosol)

43. Acyl-[acyl-carrier-protein] synthetase  (n-C10:0), EC 6.2.1.20
   Acyl carrier protein + ATP + Decanoate (n-C10:0) => AMP + Decanoyl-ACP (n-C10:0ACP) + Diphosphate  (cytosol)

44. Trans-2-decenoyl-ACP isomerase
   Trans-Dec-2-enoyl-[acyl-carrier protein] <=> Cis-dec-3-enoyl-[acyl-carrier protein] (n-C10:1)  (cytosol)

45. 3-oxoacyl-[acyl-carrier-protein] synthase (n-C12:1), EC 2.3.1.41
   Cis-dec-3-enoyl-[acyl-carrier protein] (n-C10:1) + H+ + Malonyl-[acyl-carrier protein] => 3-oxo-cis-dodec-5-enoyl-[acyl-carrier protein] + Acyl carrier protein + CO2  (cytosol)
   Genes: WP_006361672.1 or fabF

46. 3-oxoacyl-[acyl-carrier-protein] reductase (n-C12:1), EC 1.1.1.100
   3-oxo-cis-dodec-5-enoyl-[acyl-carrier protein] + H+ + Nicotinamide adenine dinucleotide phosphate - reduced => (R)-3-hydroxy-cis-dodec-5-enoyl-[acyl-carrier protein] + Nicotinamide adenine dinucleotide phosphate  (cytosol)
   Genes: WP_006361675.1 or WP_084779366.1

47. 3-hydroxyacyl-[acyl-carrier-protein] dehydratase (n-C12:1), EC 4.2.1.61
   (R)-3-hydroxy-cis-dodec-5-enoyl-[acyl-carrier protein] => H2O + Trans-3-cis-5-dodecenoyl-[acyl-carrier protein]  (cytosol)
   Genes: WP_084779365.1

48. Enoyl-[acyl-carrier-protein] reductase (NADH) (n-C12:1), EC 1.3.1.9
   H+ + Nicotinamide adenine dinucleotide - reduced + Trans-3-cis-5-dodecenoyl-[acyl-carrier protein] => Cis-dodec-5-enoyl-[acyl-carrier protein] (n-C12:1) + Nicotinamide adenine dinucleotide  (cytosol)
   Genes: DYE55_RS08760

49. 3-oxoacyl-[acyl-carrier-protein] synthase (n-C14:1), EC 2.3.1.41
   Cis-dodec-5-enoyl-[acyl-carrier protein] (n-C12:1) + H+ + Malonyl-[acyl-carrier protein] => 3-oxo-cis-myristol-7-eoyl-[acyl-carrier protein] + Acyl carrier protein + CO2  (cytosol)
   Genes: WP_006361672.1 or fabF

50. 3-oxoacyl-[acyl-carrier-protein] reductase (n-C14:1), EC 1.1.1.100
   3-oxo-cis-myristol-7-eoyl-[acyl-carrier protein] + H+ + Nicotinamide adenine dinucleotide phosphate - reduced => (R)-3-hydroxy-cis-myristol-7-eoyl-[acyl-carrier protein] + Nicotinamide adenine dinucleotide phosphate  (cytosol)
   Genes: WP_006361675.1 or WP_084779366.1

51. 3-hydroxyacyl-[acyl-carrier-protein] dehydratase (n-C14:1), EC 4.2.1.61
   (R)-3-hydroxy-cis-myristol-7-eoyl-[acyl-carrier protein] => H2O + Trans-3-cis-7-myristoleoyl-[acyl-carrier protein]  (cytosol)
   Genes: WP_084779365.1

52. Enoyl-[acyl-carrier-protein] reductase (NADH) (n-C14:1), EC 1.3.1.9
   H+ + Nicotinamide adenine dinucleotide - reduced + Trans-3-cis-7-myristoleoyl-[acyl-carrier protein] => Nicotinamide adenine dinucleotide + Cis-tetradec-7-enoyl-[acyl-carrier protein] (n-C14:1)  (cytosol)
   Genes: DYE55_RS08760

53. D-alanine-D-alanine ligase (reversible), EC 6.3.2.4
   2 D-Alanine + ATP <=> ADP + D-Alanyl-D-alanine + H+ + Phosphate  (cytosol)
   Genes: DYE55_RS05250

54. UDP-N-acetylmuramoyl-L-alanyl-D-glutamyl-meso-2,6-diaminopimeloyl-D-alanyl-D-alanine synthetase, EC 6.3.2.10
   D-Alanyl-D-alanine + ATP + UDP-N-acetylmuramoyl-L-alanyl-D-gamma-glutamyl-meso-2,6-diaminopimelate => ADP + H+ + Phosphate + UDP-N-acetylmuramoyl-L-alanyl-D-glutamyl-meso-2,6-diaminopimeloyl-D-alanyl-D-alanine  (cytosol)
   Genes: DYE55_RS02370

55. Phospho-N-acetylmuramoyl-pentapeptide-transferase (meso-2,6-diaminopimelate), EC 2.7.8.13
   Undecaprenyl phosphate + UDP-N-acetylmuramoyl-L-alanyl-D-glutamyl-meso-2,6-diaminopimeloyl-D-alanyl-D-alanine => Undecaprenyl-diphospho-N-acetylmuramoyl-L-alanyl-D-glutamyl-meso-2,6-diaminopimeloyl-D-alanyl-D-alanine + UMP  (cytosol)
   Genes: mraY

56. UDP-N-acetylglucosamine-N-acetylmuramyl-(pentapeptide)pyrophosphoryl-undecaprenol N-acetylglucosamine transferase, EC 2.4.1.227
   UDP-N-acetyl-D-glucosamine + Undecaprenyl-diphospho-N-acetylmuramoyl-L-alanyl-D-glutamyl-meso-2,6-diaminopimeloyl-D-alanyl-D-alanine => H+ + Undecaprenyl-diphospho-N-acetylmuramoyl-(N-acetylglucosamine)-L-ala-D-glu-meso-2,6-diaminopimeloyl-D-ala-D-ala + UDP  (cytosol)
   Genes: murG

57. Fatty-acid-CoA ligase (decanoate transport via vectoral Co-A coupling)
   ATP [cytosol] + Coenzyme A [cytosol] + Decanoate (n-C10:0) [periplasm] + H+ [periplasm] => AMP [cytosol] + Decanoyl-CoA (n-C10:0CoA) [cytosol] + H+ [cytosol] + Diphosphate [cytosol]
   Genes: DYE55_RS01845 or DYE55_RS06600

58. Fatty-acid-CoA thioesterase (decanoate), EC 3.1.2.2
   Decanoyl-CoA (n-C10:0CoA) + H2O => Coenzyme A + Decanoate (n-C10:0) + H+  (cytosol)

59. Fatty-acid-CoA ligase (dodecanoate transport via vectoral Co-A coupling)
   ATP [cytosol] + Coenzyme A [cytosol] + Dodecanoate (n-C12:0) [periplasm] + H+ [periplasm] => AMP [cytosol] + Dodecanoyl-CoA (n-C12:0CoA) [cytosol] + H+ [cytosol] + Diphosphate [cytosol]
   Genes: DYE55_RS01845 or DYE55_RS06600

60. Fatty-acid-CoA ligase (tetradecanoate transport via vectoral Co-A coupling)
   ATP [cytosol] + Coenzyme A [cytosol] + H+ [periplasm] + Tetradecanoate (n-C14:0) [periplasm] => AMP [cytosol] + H+ [cytosol] + Diphosphate [cytosol] + Tetradecanoyl-CoA (n-C14:0CoA) [cytosol]
   Genes: DYE55_RS01845 or DYE55_RS06600

61. Fatty-acid-CoA thioesterase (tetradecanoate), EC 3.1.2.2
   H2O + Tetradecanoyl-CoA (n-C14:0CoA) => Coenzyme A + H+ + Tetradecanoate (n-C14:0)  (cytosol)

62. Fatty-acid-CoA ligase (tetradecenoate transport via vectoral Co-A coupling)
   ATP [cytosol] + Coenzyme A [cytosol] + H+ [periplasm] + Tetradecenoate (n-C14:1) [periplasm] => AMP [cytosol] + H+ [cytosol] + Diphosphate [cytosol] + Tetradecenoyl-CoA (n-C14:1CoA) [cytosol]
   Genes: DYE55_RS01845 or DYE55_RS06600

63. Fatty-acid-CoA thioesterase (tetradecenoate)
   H2O + Tetradecenoyl-CoA (n-C14:1CoA) => Coenzyme A + H+ + Tetradecenoate (n-C14:1)  (cytosol)

64. Fatty-acid-CoA ligase (hexadecanoate transport via vectoral Co-A coupling)
   ATP [cytosol] + Coenzyme A [cytosol] + H+ [periplasm] + Hexadecanoate (n-C16:0) [periplasm] => AMP [cytosol] + H+ [cytosol] + Palmitoyl-CoA (n-C16:0CoA) [cytosol] + Diphosphate [cytosol]
   Genes: DYE55_RS01845 or DYE55_RS06600

65. Fatty-acid-CoA thioesterase (hexadecanoate), EC 3.1.2.22
   H2O + Palmitoyl-CoA (n-C16:0CoA) => Coenzyme A + H+ + Hexadecanoate (n-C16:0)  (cytosol)

66. Fatty-acid-CoA ligase (hexadecenoate transport via vectoral Co-A coupling)
   ATP [cytosol] + Coenzyme A [cytosol] + H+ [periplasm] + Hexadecenoate (n-C16:1) [periplasm] => AMP [cytosol] + H+ [cytosol] + Hexadecenoyl-CoA (n-C16:1CoA) [cytosol] + Diphosphate [cytosol]
   Genes: DYE55_RS01845 or DYE55_RS06600

67. Fatty-acid-CoA thioesterase (hexadecenoate)
   H2O + Hexadecenoyl-CoA (n-C16:1CoA) => Coenzyme A + H+ + Hexadecenoate (n-C16:1)  (cytosol)

68. Fatty-acid-CoA ligase (octadecanoate transport via vectoral Co-A coupling)
   ATP [cytosol] + Coenzyme A [cytosol] + H+ [periplasm] + Octadecanoate (n-C18:0) [periplasm] => AMP [cytosol] + H+ [cytosol] + Diphosphate [cytosol] + Stearoyl-CoA (n-C18:0CoA) [cytosol]
   Genes: DYE55_RS01845 or DYE55_RS06600

69. Fatty-acid-CoA thioesterase (octadecanoate), EC 3.1.2.2
   H2O + Stearoyl-CoA (n-C18:0CoA) => Coenzyme A + H+ + Octadecanoate (n-C18:0)  (cytosol)

70. Fatty-acid-CoA ligase (octadecenoate transport via vectoral Co-A coupling)
   ATP [cytosol] + Coenzyme A [cytosol] + H+ [periplasm] + Octadecenoate (n-C18:1) [periplasm] => AMP [cytosol] + H+ [cytosol] + Octadecenoyl-CoA (n-C18:1CoA) [cytosol] + Diphosphate [cytosol]
   Genes: DYE55_RS01845 or DYE55_RS06600

71. Fatty-acid-CoA ligase (hexanoate transport via vectoral Co-A coupling)
   ATP [cytosol] + Coenzyme A [cytosol] + H+ [periplasm] + Hexanoate (n-C6:0) [periplasm] => AMP [cytosol] + H+ [cytosol] + Hexanoyl-CoA (n-C6:0CoA) [cytosol] + Diphosphate [cytosol]
   Genes: DYE55_RS01845 or DYE55_RS06600

72. Fatty-acid-CoA ligase (octanoate transport via vectoral Co-A coupling)
   ATP [cytosol] + Coenzyme A [cytosol] + H+ [periplasm] + Octanoate (n-C8:0) [periplasm] => AMP [cytosol] + H+ [cytosol] + Octanoyl-CoA (n-C8:0CoA) [cytosol] + Diphosphate [cytosol]
   Genes: DYE55_RS01845 or DYE55_RS06600

73. Glucosamine-1-phosphate N-acetyltransferase, EC 2.3.1.157
   Acetyl-CoA + D-Glucosamine 1-phosphate => N-Acetyl-D-glucosamine 1-phosphate + Coenzyme A + H+  (cytosol)
   Genes: DYE55_RS07705 or glmU

74. UDP-N-acetylglucosamine diphosphorylase, EC 2.7.7.23
   N-Acetyl-D-glucosamine 1-phosphate + H+ + UTP => Diphosphate + UDP-N-acetyl-D-glucosamine  (cytosol)
   Genes: DYE55_RS07705 or glmU

75. UDP-N-acetylglucosamine 1-carboxyvinyltransferase, EC 2.5.1.7
   Phosphoenolpyruvate + UDP-N-acetyl-D-glucosamine => Phosphate + UDP-N-acetyl-3-O-(1-carboxyvinyl)-D-glucosamine  (cytosol)
   Genes: murA

76. UDP-N-acetylenolpyruvoylglucosamine reductase, EC 1.3.1.98
   H+ + Nicotinamide adenine dinucleotide phosphate - reduced + UDP-N-acetyl-3-O-(1-carboxyvinyl)-D-glucosamine => Nicotinamide adenine dinucleotide phosphate + UDP-N-acetylmuramate  (cytosol)
   Genes: murB or murB

77. UDP-N-acetylmuramoyl-L-alanine synthetase, EC 6.3.2.8
   L-Alanine + ATP + UDP-N-acetylmuramate => ADP + H+ + Phosphate + UDP-N-acetylmuramoyl-L-alanine  (cytosol)
   Genes: murC

78. UDP-N-acetylmuramoyl-L-alanyl-D-glutamate synthetase, EC 6.3.2.9
   ATP + D-Glutamate + UDP-N-acetylmuramoyl-L-alanine => ADP + H+ + Phosphate + UDP-N-acetylmuramoyl-L-alanyl-D-glutamate  (cytosol)
   Genes: WP_040618838.1

79. UDP-N-acetylmuramoyl-L-alanyl-D-glutamyl-meso-2,6-diaminopimelate synthetase, EC 6.3.2.13
   Meso-2,6-Diaminoheptanedioate + ATP + UDP-N-acetylmuramoyl-L-alanyl-D-glutamate => ADP + H+ + Phosphate + UDP-N-acetylmuramoyl-L-alanyl-D-gamma-glutamyl-meso-2,6-diaminopimelate  (cytosol)
   Genes: DYE55_RS05065 or DYE55_RS06790

80. UTP-glucose-1-phosphate uridylyltransferase (irreversible), EC 2.7.7.9
   D-Glucose 1-phosphate + H+ + UTP => Diphosphate + UDPglucose  (cytosol)
   Genes: DYE55_RS03375 or WP_006363013.1

81. GDP-mannose mannosyl hydrolase
   GDP-D-mannose + H2O => GDP + H+ + D-Mannose  (cytosol)

82. Glutamine-fructose-6-phosphate transaminase, EC 2.6.1.16
   D-Fructose 6-phosphate + L-Glutamine => D-Glucosamine 6-phosphate + L-Glutamate  (cytosol)
   Genes: glmS

83. Phosphoglucosamine mutase, EC 5.4.2.10
   D-Glucosamine 1-phosphate <=> D-Glucosamine 6-phosphate  (cytosol)
   Genes: glmM

84. Glutamate racemase, EC 5.1.1.3
   D-Glutamate <=> L-Glutamate  (cytosol)
   Genes: WP_050759709.1

85. Murein D,D-carboxypeptidase (murein5px4p) (periplasm), EC 3.4.16.4
   H2O + Two disacharide linked murein units, pentapeptide crosslinked tetrapeptide (A2pm->D-ala) (middle of chain) => D-Alanine + Two disacharide linked murein units, tetrapeptide corsslinked tetrapeptide (A2pm->D-ala) (middle of chain)  (extracellular space)
   Genes: WP_006361424.1

86. Murein D,D-carboxypeptidase (murein5px4px4p) (periplasm), EC 3.4.16.4
   H2O + Three disacharide linked murein units (pentapeptide crosslinked tetrapeptide (A2pm->D-ala) tetrapeptide corsslinked tetrapeptide (A2pm->D-ala)) (middle of chain) => D-Alanine + Three disacharide linked murein units (tetrapeptide crosslinked tetrapeptide (A2pm->D-ala) & tetrapeptide corsslinked tetrapeptide (A2pm->D-ala)) (middle of chain)  (extracellular space)
   Genes: WP_006361424.1

87. Murein D,D-carboxypeptidase (murein5p5p) (periplasm), EC 3.4.16.4
   H2O + Two linked disacharide pentapeptide murein units (uncrosslinked, middle of chain) => D-Alanine + Two linked disacharide pentapeptide and tetrapeptide murein units (uncrosslinked, middle of chain)  (extracellular space)
   Genes: WP_006361424.1

88. Murein D,D-carboxypeptidase (murein5p4p) (periplasm), EC 3.4.16.4
   H2O + Two linked disacharide pentapeptide and tetrapeptide murein units (uncrosslinked, middle of chain) => D-Alanine + Two linked disacharide tetrapeptide murein units (uncrosslinked, middle of chain)  (extracellular space)
   Genes: WP_006361424.1

89. Murein D,D-carboxypeptidase (murein5p3p) (periplasm), EC 3.4.16.4
   H2O + Two linked disacharide pentapeptide and tripeptide murein units (uncrosslinked, middle of chain) => D-Alanine + Two linked disacharide tetrapeptide and tripeptide murein units (uncrosslinked, middle of chain)  (extracellular space)
   Genes: WP_006361424.1

90. Undecaprenyl-diphosphatase
   H2O + Undecaprenyl diphosphate => H+ + Phosphate + Undecaprenyl phosphate  (cytosol)
   Genes: DYE55_RS01660

91. Undecaprenyl-diphosphatase (periplasm)
   H2O + Undecaprenyl diphosphate => H+ + Phosphate + Undecaprenyl phosphate  (extracellular space)
   Genes: DYE55_RS01660

Genes: WP_084779365.1, WP_006361675.1, WP_084779366.1, WP_006361672.1, fabF, DYE55_RS05250, DYE55_RS08760, DYE55_RS01845, DYE55_RS06600, DYE55_RS07705, glmU, DYE55_RS03375, WP_006363013.1, glmS, WP_050759709.1, WP_006361424.1, mraY, glmM, DYE55_RS05065, DYE55_RS06790, murA, murG, WP_040618838.1, murC, murB, DYE55_RS01660, DYE55_RS02370